One subsystem of Path2Models BMID000000140361, a genome-scale metabolic model of Leptospira interrogans serogroup Icterohaemorrhagiae serovar copenhageni (strain Fiocruz L1-130): 19 reactions and 15 genes.
The model assigns no subsystems; reactions are grouped by the KEGG pathway of their KEGG reaction, so a group may be only a fragment of its pathway. Arrows are two-way because the pipeline did not curate directions.

1. R07762, EC 2.3.1.179, 2.3.1.199, 2.3.1.41
   CO(2) + 3-Oxostearoyl-[acp] + holo-[acyl-carrier protein] <-> carboxyacetyl-[acyl-carrier protein] + palmitoyl-[acyl-carrier protein]  (intracellular)
   Genes: LIC_RS11845
   KEGG R07762

2. R07763, EC 1.1.1.100
   H(+) + 3-Oxostearoyl-[acp] + NADPH <-> 3-Hydroxyoctadecanoyl-[acp] + NADP(+)  (intracellular)
   Genes: LIC_RS03605 or LIC_RS07000 or LIC_RS08280 or fabG or LIC_RS18480
   KEGG R07763

3. R07759, EC 1.1.1.-, 1.1.1.211, 1.1.1.330
   H(+) + 3-oxooctadecanoyl-CoA(4-) + NADPH <-> 3-hydroxyoctadecanoyl-CoA(4-) + NADP(+)  (intracellular)
   Genes: LIC_RS03605 or LIC_RS07000 or LIC_RS08280 or fabG or LIC_RS18480
   KEGG R07759

4. R07760, EC 4.2.1.-, 4.2.1.134, 4.2.1.17, 4.2.1.74
   H2O + trans-2-octadecenoyl-CoA(4-) <-> 3-hydroxyoctadecanoyl-CoA(4-)  (intracellular)
   KEGG R07760

5. R08273, EC 3.1.2.-
   H2O + (13Z,16Z)-Docosadi-13,16-enoyl-CoA <-> 2 H(+) + CoA + 13,16-Docosadienoic acid  (intracellular)
   Genes: LIC_RS08975
   KEGG R08273

6. Stearoyl-CoA hydrolase, EC 3.1.2.2, 3.1.2.20
   H2O + stearoyl-CoA(4-) <-> H(+) + CoA + stearate  (intracellular)
   Genes: LIC_RS07245
   KEGG R08174

7. Palmitoyl-CoA hydrolase, EC 3.1.2.2, 3.1.2.22
   H2O + palmitoyl-CoA <-> H(+) + palmitate + CoA  (intracellular)
   Genes: LIC_RS07245 or LIC_RS00485 or LIC_RS08345 or LIC_RS08915 or LIC_RS18365
   KEGG R01274

8. R08188, EC 3.1.2.-
   H(+) + CoA + nervonate <-> (Z)-15-tetracosenoyl-CoA + H2O  (intracellular)
   Genes: LIC_RS08975
   KEGG R08188

9. R08187, EC 3.1.2.-
   H(+) + erucate + CoA <-> (13Z)-docos-13-enoyl-CoA + H2O  (intracellular)
   Genes: LIC_RS08975
   KEGG R08187

10. R08186, EC 3.1.2.-
   H(+) + CoA + gondoate <-> (11Z)-eicos-11-enoyl-CoA + H2O  (intracellular)
   Genes: LIC_RS08975
   KEGG R08186

11. R08185, EC 3.1.2.-
   H(+) + CoA + lignocerate <-> tetracosanoyl-CoA + H2O  (intracellular)
   Genes: LIC_RS08975
   KEGG R08185

12. R08184, EC 3.1.2.-
   H(+) + CoA + behenate <-> behenoyl-CoA + H2O  (intracellular)
   Genes: LIC_RS08975
   KEGG R08184

13. R08191, EC 3.1.2.-
   H2O + (7Z,10Z,13Z,16Z)-Docosatetraenoyl-CoA <-> 2 H(+) + CoA + adrenic acid  (intracellular)
   Genes: LIC_RS08975
   KEGG R08191

14. R08190, EC 3.1.2.-
   H2O + (11Z,14Z)-icosa-11,14-dienoyl-CoA <-> H(+) + eicosadienoate + CoA  (intracellular)
   Genes: LIC_RS08975
   KEGG R08190

15. R08189, EC 3.1.2.-
   H2O + (7Z,10Z,13Z,16Z,19Z)-Docosapentaenoyl-CoA <-> 2 H(+) + CoA + all-cis-7,10,13,16,19-docosapentaenoate  (intracellular)
   Genes: LIC_RS08975
   KEGG R08189

16. R08192, EC 3.1.2.-
   H2O + eicosatrienoyl-CoA <-> H(+) + CoA + eicosatrienoate  (intracellular)
   Genes: LIC_RS08975
   KEGG R08192

17. Acyl-[acyl-carrier-protein],hydrogen-donor:oxygen oxidoreductase, EC 1.14.19.2
   Oleoyl-[acyl-carrier protein] + 2 H2O + an oxidized electron acceptor <-> Octadecanoyl-[acyl-carrier protein] + AH2 + dioxygen  (intracellular)
   Genes: LIC_RS18245
   KEGG R03370

18. steroyl-CoA,hydrogen-donor:oxygen oxidoreductase, EC 1.14.19.1
   2 H(+) + 2 ferrocytochrome b5 + stearoyl-CoA(4-) + dioxygen <-> 2 ferricytochrome b5 + 2 H2O + oleoyl-CoA(4-)  (intracellular)
   Genes: LIC_RS18245 or MetaCyc_GHQI_3535_MONOMER or MetaCyc_GHQI_3044_MONOMER
   KEGG R02222

19. Oleoyl-CoA hydrolase, EC 3.1.2.-, 3.1.2.2, 3.1.2.20
   H2O + oleoyl-CoA(4-) <-> H(+) + CoA + oleate  (intracellular)
   Genes: LIC_RS07245
   KEGG R08176

Genes: LIC_RS11845, LIC_RS03605, LIC_RS07000, LIC_RS08280, fabG, LIC_RS18480, LIC_RS08975, LIC_RS07245, LIC_RS00485, LIC_RS08345, LIC_RS08915, LIC_RS18365, LIC_RS18245, MetaCyc_GHQI_3535_MONOMER, MetaCyc_GHQI_3044_MONOMER

Subsystem: Biosynthesis of unsaturated fatty acids